A KEGG organism pathway
Organism: Spiroplasma sp. NBRC 100390 (Prokaryotes > Bacteria > Mycoplasmatota > Spiroplasma)
Projected from a reference pathway through KEGG orthologs, so not all of it need apply to this organism.

Reactions:
* Pyruvate => (S)-2-Acetolactate. (S)-2-Acetolactate + CO2 <=> 2 Pyruvate (R00226, EC 2.2.1.6). Catalysed by acetolactate synthase I/II/III large subunit: S100390_v1c10230.
* 2-Oxobutanoate => (S)-2-Aceto-2-hydroxybutanoate. Pyruvate + 2-Oxobutanoate <=> (S)-2-Aceto-2-hydroxybutanoate + CO2 (R08648, EC 2.2.1.6). Catalysed by acetolactate synthase I/II/III large subunit: S100390_v1c10230.
* 2-Oxoglutarate => Succinyl-CoA. 2-Oxoglutarate + CoA + NAD+ <=> Succinyl-CoA + CO2 + NADH + H+ (R08549, EC 1.2.1.105). Catalysed by dihydrolipoyl dehydrogenase: pdhD (S100390_v1c02780).
* 2-Oxoadipate => Glutaryl-CoA. 2-Oxoadipate + CoA + NAD+ <=> Glutaryl-CoA + CO2 + NADH + H+ (R01933, EC 1.2.1.-). Catalysed by dihydrolipoyl dehydrogenase: pdhD.
* Pyruvate => Acetyl-CoA. Pyruvate + CoA + NAD+ <=> Acetyl-CoA + CO2 + NADH + H+ (R00209, EC 1.2.1.104). Catalysed by pyruvate dehydrogenase E1 component subunit alpha: pdhA (S100390_v1c02750); pyruvate dehydrogenase E1 component subunit beta: pdhB (S100390_v1c02760); dihydrolipoyl dehydrogenase: pdhD; pyruvate dehydrogenase E2 component (dihydrolipoyllysine-residue acetyltransferase): pdhC (S100390_v1c02770).
* (S)-2-Acetolactate => (R)-Acetoin. (S)-2-Acetolactate <=> (R)-Acetoin + CO2 (R02948, EC 4.1.1.5). Catalysed by acetolactate decarboxylase: alsD (S100390_v1c10220).
* 3-Methyl-2-oxobutanoic acid => 2-Methylpropanoyl-CoA. 3-Methyl-2-oxobutanoic acid + CoA + NAD+ <=> 2-Methylpropanoyl-CoA + CO2 + NADH + H+ (R01210, EC 1.2.1.25). Catalysed by dihydrolipoyl dehydrogenase: pdhD.
* (S)-3-Methyl-2-oxopentanoic acid => (S)-2-Methylbutanoyl-CoA. (S)-3-Methyl-2-oxopentanoic acid + CoA + NAD+ <=> (S)-2-Methylbutanoyl-CoA + CO2 + NADH + H+ (R03171, EC 1.2.1.25). Catalysed by dihydrolipoyl dehydrogenase: pdhD.
* 4-Methyl-2-oxopentanoate => 3-Methylbutanoyl-CoA. 4-Methyl-2-oxopentanoate + CoA + NAD+ <=> 3-Methylbutanoyl-CoA + CO2 + NADH + H+ (R01651, EC 1.2.1.25). Catalysed by dihydrolipoyl dehydrogenase: pdhD.

The pathway described above: 2-Oxocarboxylic acid metabolism - Spiroplasma sp. NBRC 100390
KEGG pathway sprn01210
Class: Pathway map

2-Oxocarboxylic acids, also called 2-oxo acids and alpha-keto acids, are the most elementary set of metabolites that includes pyruvate (2-oxopropanoate), 2-oxobutanoate, oxaloacetate (2-oxosuccinate) and 2-oxoglutarate. This diagram illustrates the architecture of chain extension and modification reaction modules for 2-oxocarboxylic acids. The chain extension module RM001 is a tricarboxylic pathway where acetyl-CoA derived carbon is used to extend the chain length by one. The chain modification modules RM002 (including RM032) and RM033, together with a reductive amination step (RC00006 or RC00036), generate basic and branched-chain amino acids, respectively. The modification module RM030 is used in the biosynthesis of glucosinolates, a class of plant secondary metabolites, for conversion to oxime followed by addition of thio-glucose moiety. Furthermore, the chain extension from 2-oxoadipate to 2-oxosuberate is followed by coenzyme B biosynthesis in methonogenic archaea.

Modules complete in this genome:
* Pyruvate oxidation, pyruvate => acetyl-CoA (M00307)
